PWY-8086-GS in an organism or community that the file does not name
Subsystem of GCA_000020225.1 (dienerlab/2026_strain_course), a genome-scale metabolic model of an organism or community that the file does not name. It holds 14 reactions and 8 genes.

1. (S)-malate:NAD+ oxidoreductase (rxn00248_c0), EC 1.1.1.37
   NAD + L-Malate <=> H+ + NADH + Oxaloacetate  (cytosol)
   Genes: CP001071_1_1437

2. (R)-Methylmalonyl-CoA CoA-carbonylmutase (rxn00602_c0), EC 5.4.99.2
   L-methylmalonyl-CoA <=> Succinyl-CoA  (cytosol)
   Genes: CP001071_1_1992

3. Propanoyl-CoA: succinate CoA-transferase (rxn09174_c0), EC 2.8.3.27
   Succinate + Propionyl-CoA <=> Succinyl-CoA + Propionate  (cytosol)
   Genes: CP001071_1_207

4. (S)-malate hydro-lyase (fumarate-forming) (rxn00799_c0), EC 4.2.1.2
   L-Malate <=> H2O + Fumarate  (cytosol)
   Genes: CP001071_1_2154

5. fumarate reductase (rxn08527_c0), EC 1.3.5.1
   Fumarate + Menaquinol 8 => Succinate + Menaquinone 8  (cytosol)
   Genes: CP001071_1_1083

6. fumarate reductase complex (i.e. FRD, involved in anaerobic respiration, repressed in aerobic respiration) (rxn09272_c0), EC 1.3.5.1
   Succinate + Ubiquinone-8 => Fumarate + Ubiquinol-8  (cytosol)
   Genes: CP001071_1_1083

7. fumarate reductase (rxn08528_c0), EC 1.3.5.1
   Fumarate + 2-Demethylmenaquinol 8 => Succinate + 2-Demethylmenaquinone 8  (cytosol)
   Genes: CP001071_1_1083

8. Succinic dehydrogenase (rxn09417_c0), EC 1.3.5.1
   Succinate + Ubiquinone-6 => Fumarate + Ubiquinol-6  (cytosol)
   Genes: CP001071_1_1083

9. fumarate reductase (rxn10619_c0), EC 1.3.5.1
   Fumarate + Menaquinol6 => Succinate + Menaquinone6  (cytosol)
   Genes: CP001071_1_1083

10. succinate dehydrogenase (menaquinol 7:0 proton) (rxn13706_c0), EC 1.3.5.1
   Fumarate [cytosol] + mql7 [extracellular space] <=> Succinate [cytosol] + Menaquinone 7 [extracellular space]
   Genes: CP001071_1_1083

11. succinate dehydrogenase (methylmenaquinol 7: 0proton) (rxn13707_c0), EC 1.3.5.1
   Fumarate [cytosol] + methymenaquinol 7 [extracellular space] => Succinate [cytosol] + methylmenaquinone 7 [extracellular space]
   Genes: CP001071_1_1083

12. Methylmalonyl-CoA epimerase (rxn01996_c0), EC 5.1.99.1
   L-methylmalonyl-CoA <=> D-methylmalonyl-CoA  (cytosol)

13. 3-(3,5-Diiodo-4-hydroxyphenyl)lactate:NAD+ oxidoreductase (rxn02459_c0), EC 1.1.1.37
   NAD + 3-(3,5-Diiodo-4-hydroxyphenyl)lactate <=> H+ + NADH + 3,5-Diiodo-4-hydroxyphenylpyruvate  (cytosol)
   Genes: CP001071_1_1437

14. methylmalonyl-CoA carboxy-lyase (rxn15539_c0), EC 4.1.1.9
   H+ + L-methylmalonyl-CoA => CO2 + Propionyl-CoA  (cytosol)
   Genes: (CP001071_1_202 and CP001071_1_205) or CP001071_1_1329

Genes: CP001071_1_1437, CP001071_1_1992, CP001071_1_2154, CP001071_1_1083, CP001071_1_207, CP001071_1_202, CP001071_1_205, CP001071_1_1329